Purine synthesis in Staphylococcus hominis subsp hominis ZBW5
Subsystem of AGORA2 Staphylococcus hominis subsp hominis ZBW5, a genome-scale metabolic model of Staphylococcus hominis subsp hominis ZBW5, version 2.01. It holds 11 reactions and 13 genes.

- N6-(1,2-Dicarboxyethyl)-AMP <=> AMP + Fumarate in the cytosol. adenylsuccinate lyase (EC 4.3.2.2), encoded by (WP_017175248.1 or A11W_RS0104370) or (A11W_RS0104370 or WP_017175248.1).
- (S)-2-[5-Amino-1-(5-phospho-D-ribosyl)imidazole-4-carboxamido]succinate <=> 5-Amino-1-(5-Phospho-D-ribosyl)imidazole-4-carboxamide + Fumarate in the cytosol. adenylosuccinate lyase (EC 4.3.2.2), encoded by (WP_017175248.1 or A11W_RS0104370) or (A11W_RS0104370 or WP_017175248.1).
- 10-Formyltetrahydrofolate + 5-Amino-1-(5-Phospho-D-ribosyl)imidazole-4-carboxamide <=> 5-Formamido-1-(5-phospho-D-ribosyl)imidazole-4-carboxamide + 5,6,7,8-Tetrahydrofolate in the cytosol. Phosphoribosylaminoimidazolecarboxamide Formyltransferase (EC 2.1.2.3), encoded by 1185421.3.1490_12.peg.
- H2O + IMP <=> 5-Formamido-1-(5-phospho-D-ribosyl)imidazole-4-carboxamide in the cytosol. IMP Cyclohydrolase (EC 2.1.2.3, 3.5.4.10), encoded by 1185421.3.1490_12.peg.
- L-glutamine + H2O + 5-Phospho-alpha-D-ribose 1-diphosphate => L-glutamate + Diphosphate + 5-Phospho-beta-D-ribosylamine in the cytosol. Glutamine Phosphoribosyldiphosphate Amidotransferase (EC 2.4.2.14), encoded by 1185421.3.1493.peg.
- ATP + Glycine + 5-Phospho-beta-D-ribosylamine => ADP + N1-(5-Phospho-D-ribosyl)glycinamide + H+ + phosphate in the cytosol. phosphoribosylglycinamide synthetase (EC 6.3.4.13), encoded by 1185421.3.1489.peg.
- 10-Formyltetrahydrofolate + N1-(5-Phospho-D-ribosyl)glycinamide => N2-Formyl-N1-(5-phospho-D-ribosyl)glycinamide + H+ + 5,6,7,8-Tetrahydrofolate in the cytosol. phosphoribosylglycinamide formyltransferase, irreversible (EC 2.1.2.2), encoded by 1185421.3.1491_3.peg.
- ATP + N2-Formyl-N1-(5-phospho-D-ribosyl)glycinamide + L-glutamine + H2O => ADP + 2-(Formamido)-N1-(5-phospho-D-ribosyl)acetamidine + L-glutamate + H+ + phosphate in the cytosol. Phosphoribosylformylglycinamidine Synthase (EC 6.3.5.3), encoded by 1185421.3.1494_5.peg or 1185421.3.1495_6.peg or 1185421.3.1496_7.peg.
- ATP + 2-(Formamido)-N1-(5-phospho-D-ribosyl)acetamidine => ADP + 5-amino-1-(5-phospho-D-ribosyl)imidazole + 2 H+ + phosphate in the cytosol. phosphoribosylaminoimidazole synthase (EC 6.3.3.1), encoded by 1185421.3.1492_8.peg.
- 5-amino-1-(5-phospho-D-ribosyl)imidazole + ATP + Bicarbonate => 5-amino-1-(5-phospho-D-ribosyl)imidazole-4-carboxylate + ADP + H+ + phosphate in the cytosol. Phosphoribosylaminoimidazole carboxylase (EC 4.1.1.21), encoded by 1185421.3.1498_9.peg or 1185421.3.1499_22.peg.
- 5-amino-1-(5-phospho-D-ribosyl)imidazole-4-carboxylate + L-aspartate + ATP => (S)-2-[5-Amino-1-(5-phospho-D-ribosyl)imidazole-4-carboxamido]succinate + ADP + H+ + phosphate in the cytosol. phosphoribosylaminoimidazolesuccinocarboxamide synthase (EC 6.3.2.6), encoded by 1185421.3.1497_10.peg.